AGORA2 Staphylococcus aureus M0408, a genome-scale metabolic model of Staphylococcus aureus M0408: subsystems with one or two reactions

Polycyclic aromatic hydrocarbon degradation
1. Salicylate hydroxylase (EC 1.14.13.1) (1H2NPTH)
   1-Hydroxy-2-naphthoate + 2 H+ + NADH + O2 -> 1,2-Naphthalenediol + CO2 + H2O + NAD+  (cytosol)
   Genes: SYY_RS05435
2. salicylate,NADH:oxygen oxidoreductase (1-hydroxylating, decarboxylating) (SALCACD), EC 1.14.13.1
   H+ + NADH + O2 + Salicylic acid, o-Hydroxybenzoic acid -> Catechol + CO2 + H2O + NAD+  (cytosol)
   Genes: SYY_RS05435

Benzoate degradation
1. 4-oxalocrotonate tautomerase (2HMCOXT), EC 5.3.2.6
   2-Hydroxymuconate <-> 4-Oxalocrotonate  (cytosol)
   Genes: SYY_RS13615

Aminobenzoate degradation
1. 4-Nitrophenyl phosphate phosphohydrolase (4NTPPH2), EC 3.1.3.1, 3.1.3.2, 3.1.3.41
   4-nitrophenyl phosphate(2-) + H2O -> H+ + phosphate + 4-Hydroxynitrobenzene, p-Nitrophenol  (cytosol)
   Genes: SYY_RS08260
2. Acylamide aminohydrolase (BZAMAH), EC 3.5.1.4
   Benzamide + H2O -> benzoate + Ammonium  (cytosol)
   Genes: SYY_RS09800

Methane metabolism
1. D-arabino-3-Hexulose 6-phosphate formaldehyde-lyase (AB6P3HXLL), EC 4.1.2.43
   formaldehyde + D-ribulose 5-phosphate(2-) <-> D-arabino-6-Phospho-hex-3-ulose  (cytosol)
   Genes: SYY_RS17315
2. 6-phospho-3-hexuloisomerase (6P3HXI), EC 5.3.1.27
   D-arabino-6-Phospho-hex-3-ulose <-> D-Fructose 6-phosphate  (cytosol)
   Genes: SYY_RS17310

Oxidative phosphorylation
1. Cytochrome Cbb3 oxidase (Ubiquinol) (CCOuq), EC 1.10.3.10
   4 H+ [cytosol] + 0.5 O2 [cytosol] + Ubiquinol-8 [cytosol] -> H2O [cytosol] + 4 H+ [extracellular space] + Ubiquinone-8 [cytosol]
   Genes: 1157028.3.2213_12.peg or 1157028.3.2214_11.peg or 1157028.3.2215_9.peg or 1157028.3.2216_10.peg
2. Inorganic Diphosphatase (PPA), EC 3.6.1.1
   H2O + Diphosphate -> H+ + 2 phosphate  (cytosol)
   Genes: SYY_RS10240

tRNA Charging
1. glutamyl-tRNA reductase (GLUTRR), EC 1.2.1.70
   L-Glutamyl-tRNA(Glu) + H+ + NADPH -> L-Glutamate 1-semialdehyde + NADP+ + tRNA (Glu)  (cytosol)
   Genes: SYY_RS11995
2. Glutamyl-tRNA synthetase (GLUTRS), EC 6.1.1.17
   ATP + L-glutamate + tRNA (Glu) -> AMP + L-Glutamyl-tRNA(Glu) + Diphosphate  (cytosol)
   Genes: SYY_RS17520

Miscellaneous
1. Carboxylic Acid Dissociation (H2CO3D), EC 4.2.1.1
   CO2 + H2O <-> H+ + Bicarbonate  (cytosol)

Selenoamino acid metabolism
1. Cystathionine Gamma-Lyase (HMR_7137), EC 4.4.1.1
   H2O + selenomethionine <-> 2-Oxobutanoate + Methaneselenol + Ammonium  (cytosol)
   Genes: 1157028.3.1040.peg

Biosynthesis of siderophore group nonribosomal peptides
1. isochorismatase (ICHORT), EC 3.3.2.1
   H2O + Isochorismate -> 2,3-Dihydro-2,3-dihydroxybenzoate + Pyruvate  (cytosol)
   Genes: SYY_RS08170

Nitrogen metabolism
1. nitric oxide dioxygenase (NODOx), EC 1.14.12.17
   NADH + 2 Nitric oxide + 2 O2 -> H+ + NAD+ + 2 Nitrate  (cytosol)
   Genes: 1157028.3.544_88.peg
2. nitric oxide dioxygenase (NODOy), EC 1.14.12.17
   NADPH + 2 Nitric oxide + 2 O2 -> H+ + NADP+ + 2 Nitrate  (cytosol)
   Genes: 1157028.3.544_88.peg

Lipoate metabolism
1. RE1944 (RE1944C), EC 2.3.1.65
   ATP + Lipoate <-> lipoyl-AMP(1-) + Diphosphate  (cytosol)
   Genes: SYY_RS15315 or SYY_RS06435

Sulfur metabolism
1. sulfite reductase (NADPH2) (SULRi), EC 1.8.1.2
   5 H+ + 3 NADPH + Sulfite -> 3 H2O + Hydrogen sulfide + 3 NADP+  (cytosol)
   Genes: 1157028.3.832_15.peg
2. Thioredoxin reductase (EC 1.8.1.9) (TRDRr)
   H+ + NADPH + Oxidized thioredoxin <-> NADP+ + Reduced thioredoxin  (cytosol)
   Genes: SYY_RS16350 or SYY_RS12910 or SYY_RS05785

Others
1. Peptide-methionine thioredoxin-disulfide S-oxidoreductase (TRDOXOX)
   H2O + Peptide-L-methionine + Oxidized thioredoxin <-> Peptide-L-methionine (R)-S-oxide + Reduced thioredoxin  (cytosol)
   Genes: SYY_RS13255